One subsystem of Path2Models BMID000000140409, a genome-scale metabolic model of Shewanella oneidensis (strain MR-1): 1 reaction and 1 gene.
The model assigns no subsystems; reactions are grouped by the KEGG pathway of their KEGG reaction, so a group may be only a fragment of its pathway. Arrows are two-way because the pipeline did not curate directions.

reaction | equation | compartment | EC | gene rule | PMID
Phosphonoacetate phosphonohydrolase | H2O + hydrogen phosphonatoacetate(2-) <=> H(+) + acetate + phosphate | intracellular | 3.11.1.2 | SO_1581 | -

Subsystem: Phosphonate and phosphinate metabolism